Path2Models BMID000000140207: Ascorbate and aldarate metabolism
Organism: Rickettsia prowazekii (strain Madrid E)
1 reaction and 1 gene.
The model assigns no subsystems; reactions are grouped by the KEGG pathway of their KEGG reaction, so a group may be only a fragment of its pathway. Arrows are two-way because the pipeline did not curate directions.

- H2O + UDP-D-glucose(2-) + 2 NAD(+) ⇌ 3 H(+) + 2 NADH(2-) + UDP-alpha-D-glucuronate(3-) in the intracellular. UDP-glucose:NAD+ 6-oxidoreductase (EC 1.1.1.22), encoded by RP779.